195.3313 (emmamglass/Bacterial_Pathogens_GENRE_Database): Nicotinate and nicotinamide metabolism
Organism: Campylobacter coli
10 reactions and 10 genes.
The model file names no subsystems; reactions are grouped by the subsystem or pathway that their identifiers have in BiGG, VMH, KEGG or MetaCyc, so a group may be only a fragment of its pathway.
Gene identifiers with a prefix, such as ccc:G157_07210, appear to be sequence matches in KEGG and can belong to other species.

1. Nicotinamide ribonucleotide phosphohydrolase, EC 3.1.3.5
   Nicotinamide ribonucleotide + H2O ⇌ N-Ribosylnicotinamide + Phosphate  (cytosol)
   Genes: ccc:G157_07210

2. Atp:Nicotinamide-Nucleotide Adenylyltransferase, Nucleus, EC 2.7.7.1, 2.7.7.18
   ATP + Nicotinamide ribonucleotide ⇌ NAD + PPi  (cytosol)
   Genes: ccv:CCV52592_1250 or ccc:G157_01825

3. Quinolinate Synthase, EC 2.5.1.72
   Glycerone-phosphate + Iminoaspartate → Quinolinate + 2 H2O + Phosphate + H+  (cytosol)
   Genes: saga:M5M_19155

4. Nicotinamide-D-ribonucleotide amidohydrolase, EC 3.5.1.42
   H2O + Nicotinamide ribonucleotide ⇌ NH3 + Nicotinate ribonucleotide  (cytosol)
   Genes: ccq:N149_1000

5. Nicotinate D-ribonucleotide phosphohydrolase, EC 3.1.3.5
   Nicotinate ribonucleotide + H2O → Nicotinate D-ribonucleoside + Phosphate  (cytosol)
   Genes: ccc:G157_07210

6. Atp:Nicotinamide-Nucleotide Adenylyltransferase, Nucleus, EC 2.7.7.1, 2.7.7.18
   ATP + Nicotinate ribonucleotide → Deamido-NAD + PPi  (cytosol)
   Genes: ccv:CCV52592_1250 or ccc:G157_01825

7. Nad(+) Synthetase, EC 6.3.1.5, 6.3.5.1
   ATP + NH3 + Deamido-NAD → NAD + PPi + AMP + 2 H+  (cytosol)
   Genes: cjer:H730_04950

8. Nicotinate Phosphoribosyltransferase, EC 2.4.2.11
   PPi + Nicotinate ribonucleotide ⇌ Niacin + PRPP  (cytosol)
   Genes: aaxa:NCTC10138_01451 or ccc:G157_07555

9. Nicotinamidase, EC 3.5.1.19, 3.5.1.4
   Nicotinamide + H2O ⇌ NH3 + Niacin  (cytosol)
   Genes: cpel:CPEL_0209

10. Rxnbwi-19.X, EC 2.7.1.23
   ATP + NAD ⇌ NADP + ADP + H+  (cytosol)
   Genes: ccc:G157_05555